sophoraflavanone G biosynthesis in Acidaminococcus fermentans DSM 20731
Subsystem of Acidaminococcus fermentans DSM 20731 (complicatedZ/CGP), a genome-scale metabolic model of Acidaminococcus fermentans DSM 20731. It holds 4 reactions and 2 genes.
The model file names no subsystems; reactions are grouped by the subsystem or pathway that their identifiers have in BiGG, VMH, KEGG or MetaCyc, so a group may be only a fragment of its pathway.

1. dimethylallyl-diphosphate:leachianone-G 2-dimethylallyltransferase
   Dimethylallyl diphosphate + Leachianone G -> Diphosphate + Sophoraflavanone G  (cytosol)
   Genes: HMPREF0015_RS06830

2. dimethylallyl-diphosphate:leachianone-G 2-dimethylallyltransferase
   Diphosphate + Sophoraflavanone G -> Dimethylallyl diphosphate + Leachianone G  (cytosol)
   Genes: HMPREF0015_RS06830

3. dimethylallyl-diphosphate:naringenin 8-dimethylallyltransferase
   Dimethylallyl diphosphate + Naringenin -> Flavaprenin + Diphosphate  (cytosol)
   Genes: BBBR_RS08005

4. dimethylallyl-diphosphate:naringenin 8-dimethylallyltransferase
   Flavaprenin + Diphosphate -> Dimethylallyl diphosphate + Naringenin  (cytosol)
   Genes: BBBR_RS08005

Genes: HMPREF0015_RS06830, BBBR_RS08005